Reactions with no subsystem in Parabacteroides goldsteinii DSM 19448 WAL 12034
Subsystem of AGORA2 Parabacteroides goldsteinii DSM 19448 WAL 12034, a genome-scale metabolic model of Parabacteroides goldsteinii DSM 19448 WAL 12034, version 2.01. It holds 1 reaction.

1. bio1
   0.0079397 10-Formyltetrahydrofolate + 0.0079397 2-Demethylmenaquinone 8 + 0.0079397 5-Methyltetrahydrofolate + 0.0079397 acyl carrier protein + 0.0018061 Peptidoglycan polymer (n subunits) + 0.0079397 Adenosylcobalamin + 0.26756 L-alanine + 0.0079397 S-Adenosyl-L-methionine + 0.1934 L-arginine + 0.14833 L-asparagine + 0.14833 L-aspartate + 41.2914 ATP + 0.0079397 calcium(2+) + 0.0079397 Chloride + 0.0085871 cardiolipin (tetraoctadecanoyl, n-C18:0) + 0.0085871 cardiolipin (14-methyl-hexadecanoyl, anteiso-C17) + 0.0085871 cardiolipin (15-methyl-hexadecanoyl, iso-C17) + 0.0079397 CoA + 0.0079397 Co2+ + 0.025039 core oligosaccharide lipid A + 0.026124 CTP + 0.0079397 Cu2+ + 0.056954 L-cysteine + 0.015158 dATP + 0.011718 dCTP + 0.011718 dGTP + DNA replication + 0.02504 dTDP-L-rhamnose + 0.015158 dTTP + 0.0079397 FAD + 0.0079397 Fe2+ + 0.0079397 Fe3+ + 0.261 L-glutamine + 0.261 L-glutamate + 0.40933 Glycine + 0.0079397 Reduced glutathione + 0.042403 GTP + 41.257 H+ + 0.081948 L-histidine + 0.27043 L-isoleucine + 0.0079397 potassium + 0.02504 KDO(2)-lipid IV(A) with laurate + 0.34746 L-leucine + 0.3237 L-lysine + 0.1135 L-methionine + 0.0079397 magnesium + 0.0079397 Mn2+ + 0.0079397 Menaquinone 8 + 0.0079397 NAD+ + 0.0079397 NADP+ + 0.0085871 phosphatidylethanolamine (dioctadecanoyl, n-C18:0) + 0.0085871 Phosphatidylethanolamine (14-methyl-hexadecanoyl, anteiso-C17) + 0.0085871 Phosphatidylethanolamine (15-methyl-hexadecanoyl, iso-C17) + 0.0085871 Phosphatidylglycerol (dioctadecanoyl, n-C18:0) + 0.0085871 Phosphatidylglycerol (14-methyl-hexadecanoyl, anteiso-C17) + 0.0085871 Phosphatidylglycerol (15-methyl-hexadecanoyl, iso-C17) + 0.17619 L-phenylalanine + 0.0079397 Protoheme + 0.16103 L-proline + Protein biosynthesis + 0.0079397 Putrescine + 0.0079397 Pyridoxal 5-phosphate + 0.0079397 Ubiquinone-8 + 0.0079397 Riboflavin + RNA transcription + 0.21675 L-serine + 0.0079397 Siroheme + 0.0079397 sulfate + 0.0079397 Spermidine + 0.0079397 5,6,7,8-Tetrahydrofolate + 0.0079397 Thiamine diphosphate + 0.18684 L-threonine + 0.054496 L-tryptophan + 0.11104 L-tyrosine + 0.0018061 Undecaprenyl diphosphate + 0.028225 UTP + 0.30772 L-valine + 0.0079397 Zinc → 0.0072242 Peptidoglycan polymer (n-1 subunits) + 41.257 ADP + 0.0079397 apoprotein + Produced biomass + 0.0079397 Cobinamide + 0.0079397 5,6-Dimethylbenzimidazole + 45.354 H2O + 41.2491 phosphate + 0.1849 Diphosphate  (cytoplasm)